2047.689 (emmamglass/PATHGENN): Nitrogen metabolism
Organism: Rothia dentocariosa
5 reactions and 10 genes.
The model file names no subsystems; reactions are grouped by the subsystem or pathway that their identifiers have in BiGG, VMH, KEGG or MetaCyc, so a group may be only a fragment of its pathway.
The model names genes by KEGG entries, such as geo:Geob_2455. These are probably homologs, not this organism's own genes.

1. reduced ferredoxin:dinitrogen oxidoreductase (ATP-hydrolysing), EC 1.18.6.1
   N2 + 8 Reducedferredoxin + 16 H2O + 16 ATP ⇌ 8 Oxidizedferredoxin + H2 + 16 ADP + 16 Phosphate + 2 NH3 + 6 H+  (cytosol)
   Genes: geo:Geob_2455 or ehl:EHLA_0587 or puf:UFO1_0032

2. ATP:carbamate phosphotransferase, EC 2.7.2.2
   Carbamate + ATP ⇌ ADP + Carbamoylphosphate  (cytosol)
   Genes: rdn:HMPREF0733_11989 or haxi:HAALTHF_04080n or rdn:HMPREF0733_11990 or fsy:FsymDg_3316

3. ammonium-hydroxide:NADP+ oxidoreductase, EC 1.7.1.4
   3 NADH + Nitrite + 4 H+ → 3 NAD + NH4OH + H2O  (cytosol)
   Genes: rdn:HMPREF0733_12085 or rdn:HMPREF0733_12083

4. Nitrite Reductase (No-Forming), EC 1.7.2.1
   H+ + Nitrite + Cytochrome c2+ ⇌ NO + H2O + Cytochrome c3+  (cytosol)
   Genes: rdn:HMPREF0733_11085

5. Nitric-Oxide:Oxidized Azurin Oxidoreductase, EC 1.7.2.1
   Oxidized azurin + H2O + NO ⇌ Reduced azurin + H+ + Nitrite  (cytosol)
   Genes: rdn:HMPREF0733_11085

Genes: rdn:HMPREF0733_12085, rdn:HMPREF0733_12083, geo:Geob_2455, ehl:EHLA_0587, puf:UFO1_0032, rdn:HMPREF0733_11989, haxi:HAALTHF_04080n, rdn:HMPREF0733_11990, fsy:FsymDg_3316, rdn:HMPREF0733_11085